Cardiolipin Biosynthesis CL(10:0/i-13:0/20:0/20:0) (SMP0180767, PW182459)

Organism: Homo sapiens
Category: Metabolic

Description:
Cardiolipin (CL) is an important component of the inner mitochondrial membrane where it constitutes about 20% of the total lipid composition. It is essential for the optimal function of numerous enzymes that are involved in mitochondrial energy metabolism (Wikipedia). Cardiolipin biosynthesis occurs mainly in the mitochondria, but there also exists an alternative synthesis route for CDP-diacylglycerol that takes place in the endoplasmic reticulum. This second route may supplement this pathway. All membrane-localized enzymes are coloured dark green in the image. First, dihydroxyacetone phosphate (or glycerone phosphate) from glycolysis is used by the cytosolic enzyme glycerol-3-phosphate dehydrogenase [NAD(+)] to synthesize sn-glycerol 3-phosphate. Second, the mitochondrial outer membrane enzyme glycerol-3-phosphate acyltransferase esterifies an acyl-group to the sn-1 position of sn-glycerol 3-phosphate to form 1-acyl-sn-glycerol 3-phosphate (lysophosphatidic acid or LPA). Third, the enzyme 1-acyl-sn-glycerol-3-phosphate acyltransferase converts LPA into phosphatidic acid (PA or 1,2-diacyl-sn-glycerol 3-phosphate) by esterifying an acyl-group to the sn-2 position of the glycerol backbone. PA is then transferred to the inner mitochondrial membrane to continue cardiolipin synthesis. Fourth, magnesium-dependent phosphatidate cytidylyltransferase catalyzes the conversion of PA into CDP-diacylglycerol. Fifth, CDP-diacylglycerol--glycerol-3-phosphate 3-phosphatidyltransferase synthesizes phosphatidylglycerophosphate (PGP). Sixth, phosphatidylglycerophosphatase and protein-tyrosine phosphatase dephosphorylates PGP to form phosphatidylglycerol (PG). Last, cardiolipin synthase catalyzes the synthesis of cardiolipin by transferring a phosphatidyl group from a second CDP-diacylglycerol to PG. It requires a divalent metal cation cofactor.

Reactions among these elements:
1. Dihydroxyacetone phosphate + NADH => Glycerol 3-phosphate + NAD; enzyme: Glycerol-3-phosphate dehydrogenase [NAD(+)], cytoplasmic (GPD1)
2. Decanoyl-CoA + Glycerol 3-phosphate => Coenzyme A + LysoPA(10:0/0:0); enzyme: Glycerol-3-phosphate acyltransferase (GPAM), glycerol-3-phosphate acyltransferase
3. LysoPA(10:0/0:0) + Isotridecanoyl-CoA => Coenzyme A + PA(10:0/i-13:0); enzyme: 1-Acyl-sn-glycerol-3-phosphate acyltransferase epsilon

Proteins:
Glycerol-3-phosphate dehydrogenase [NAD(+)], cytoplasmic (GPD1, P21695); 1-Acyl-sn-glycerol-3-phosphate acyltransferase epsilon (AGPAT5, Q9NUQ2); Phosphatidate cytidylyltransferase 2 (CDS2, O95674); CDP-diacylglycerol--glycerol-3-phosphate 3-phosphatidyltransferase, mitochondrial (PGS1, Q32NB8); Phosphatidylglycerophosphatase and protein-tyrosine phosphatase 1 (PTPMT1, Q8WUK0); Cardiolipin synthase (CRLS1, Q9UJA2); Glycerol-3-phosphate acyltransferase

Genes in the diagram:
GPAM

Metabolites:
CDP-DG(20:0/20:0); Coenzyme A; Cytidine monophosphate; Cytidine triphosphate; Decanoyl-CoA; Dihydroxyacetone phosphate; Glycerol 3-phosphate; Hydrogen Ion; Isotridecanoyl-CoA; LysoPA(10:0/0:0); NAD; NADH; PA(10:0/i-13:0); PG(16:0/16:0); Phosphate; Pyrophosphate; Water

References:
PMID 16678169, PMID 21173190, PMID 22409430, PMID 18238778, PMID 16460752, PMID 24549054, PMID 7772607, PMID 14702039, PMID 17974005